Naphthalene degradation - Legionella pneumophila subsp. pneumophila ATCC 43290 (serogroup 12)
KEGG pathway lpe00626
Organism: Legionella pneumophila subsp. pneumophila ATCC 43290 (serogroup 12) (Prokaryotes > Bacteria > other Gammaproteobacteria > Legionella)
Genes are placed on KEGG's reference pathway by orthology. The organism may not use every step.
Class: Metabolism > Xenobiotics biodegradation and metabolism

## Reactions
  1-Hydroxymethylnaphthalene => 1-Naphthaldehyde. 1-Hydroxymethylnaphthalene + NAD+ <=> 1-Naphthaldehyde + NADH + H+ (R06917, EC 1.1.1.1). Catalysed by alcohol dehydrogenase, propanol-preferring: lp12_2484.
  (2-Naphthyl)methanol => 2-Naphthaldehyde. (2-Naphthyl)methanol + NAD+ <=> 2-Naphthaldehyde + NADH + H+ (R06927, EC 1.1.1.1). Catalysed by alcohol dehydrogenase, propanol-preferring: lp12_2484.
